230_or_mb1_mdr_rdr_dp_mb2_lib_bz_fix (JorgeAEP/JorgeEspejel_MasterThesis): penicillin breakdown
Organism: an organism or community that the file does not name
3 reactions and 1 gene.
The model file names no subsystems; reactions are grouped by the subsystem or pathway that their identifiers have in BiGG, VMH, KEGG or MetaCyc, so a group may be only a fragment of its pathway.

1. 6 aminopenicillanic acid transport via outer membrane porin (6APAt1)
   6 Aminopenicillanic acid [extracellular space] ⇌ 6 Aminopenicillanic acid [periplasm]
   MetaNetX MNXR95094

2. Penicillin Amidase (PENAM), EC 3.5.1.11
   H2O + Penicillin G ⇌ H+ + 6 Aminopenicillanic acid + Phenylacetic acid  (periplasm)
   Genes: OLAFBI_01641
   KEGG R04103; MetaNetX MNXR102481

3. Penicillin transport via outer membrane porin (PENGt1)
   Penicillin G [extracellular space] ⇌ Penicillin G [periplasm]
   MetaNetX MNXR102484